One subsystem of blankName (saracardoso/Metabolic_Models), a genome-scale metabolic model of Homo sapiens: 17 reactions and 27 genes.

- ATP + glyceraldehyde => ADP + GAP + H+ in the cytosol. MAR00454 (EC 2.7.1.28), no gene assigned. PMID 12125098. Closed in the default model.
- D-glucitol + NAD+ <=> fructose + H+ + NADH in the cytosol. MAR04315 (EC 1.1.1.14), encoded by SORD.
- ATP + fructose => ADP + fructose-6-phosphate + H+ in the cytosol. MAR04319 (EC 2.7.1.1), encoded by HKDC1 or HK1 or HK2 or HK3. PMID 16906315, 7061426, 7150652, 8717435. Closed in the default model.
- ATP + fructose-6-phosphate => ADP + fructose-2,6-bisphosphate + H+ in the cytosol. MAR04297 (EC 2.7.1.105), encoded by PFKFB4 or PFKFB2 or PFKFB1 or PFKFB3. PMID 7506254, 7688733. Closed in the default model.
- fructose-2,6-bisphosphate + H2O => fructose-6-phosphate + Pi in the cytosol. MAR04706 (EC 3.1.3.46, 3.1.3.11), encoded by TIGAR or DLX4 or PFKFB4 or PFKFB2 or PFKFB1 or PFKFB3. PMID 11245921, 12379646, 15170386, 15581487, 16316985, 2837207. Closed in the default model.
- fructose-6-phosphate <=> mannose-6-phosphate in the cytosol. MAR04383 (EC 5.3.1.8), encoded by MPI. PMID 10571009, 12231825, 15033941, 2085314, 7702210, 8381960.
- mannose-6-phosphate => mannose-1-phosphate in the cytosol. MAR04385 (EC 5.4.2.8), encoded by POLR3H or PMM1 or PMM2. PMID 10593562, 12889654, 15361947.
- GDP + H+ + mannose-1-phosphate => GDP-mannose + Pi in the cytosol. MAR04386 (EC 2.7.7.22, 2.7.7.13), encoded by GMPPA or RNF123 or GMPPB or AMIGO3. PMID 13876695.
- GDP-mannose => GDP-4-dehydro-6-deoxy-D-mannose + H2O in the cytosol. MAR04399 (EC 4.2.1.47), encoded by GMDS. PMID 9893952.
- GDP-4-dehydro-6-deoxy-D-mannose + H+ + NADH => GDP-L-fucose + NAD+ in the cytosol. MAR04400 (EC 1.1.1.271), encoded by GFUS. PMID 10410995, 2428310, 9603974. Closed in the default model.
- GDP-L-fucose + PPi <=> GTP + H+ + L-fucose-1-phosphate in the cytosol. MAR04401 (EC 2.7.7.30), encoded by TNNI3K or FPGT or FPGT-TNNI3K. PMID 5646162, 6251080.
- 6-deoxy-L-galactose + ATP <=> ADP + H+ + L-fucose-1-phosphate in the cytosol. MAR04402 (EC 2.7.1.52), encoded by FCSK. PMID 12056818, 12413479.
- GDP-4-dehydro-6-deoxy-D-mannose + H+ + NADPH => GDP-L-fucose + NADP+ in the cytosol. MAR08768 (EC 1.1.1.271), encoded by GFUS.
- GTP + H+ + mannose-1-phosphate => GDP-mannose + PPi in the cytosol. MAR04387 (EC 2.7.7.13), encoded by GMPPA or GMPPB or AMIGO3. PMID 10025667, 8549746, 9451026. Closed in the default model.
- D-glucitol + NADP+ <=> glucose + H+ + NADPH in the cytosol. MAR04316 (EC 1.1.1.21), encoded by AKR1B1 or AKR1B10.
- D-glucitol + NAD+ <=> glucose + H+ + NADH in the cytosol. Aldehyde Reductase (EC 1.1.1.21), no gene assigned. PMID 9537432.
- ATP + mannose => ADP + H+ + mannose-6-phosphate in the cytosol. MAR04490 (EC 2.7.1.1), encoded by HKDC1 or HK1 or HK2 or HK3. PMID 16906315, 7061426, 7150652, 8717435. Closed in the default model.

Genes: PFKFB4, PFKFB2, PFKFB1, PFKFB3, SORD, AKR1B1, AKR1B10, HKDC1, HK1, HK2, HK3, MPI, POLR3H, PMM1, PMM2, GMPPA, RNF123, GMPPB, AMIGO3, GMDS, GFUS, TNNI3K, FPGT, FPGT-TNNI3K, FCSK, TIGAR, DLX4

Subsystem: Fructose and mannose metabolism